One subsystem of bin1 (pavan-kumar-s/community_modelling), a genome-scale metabolic model of an organism or community that the file does not name: 69 reactions and 37 genes.

- H2O + NADP + 2,5-Dioxopentanoate <=> 2 H+ + 2-Oxoglutarate + NADPH in the cytosol. 2,5-dioxopentanoate:NADP+ 5-oxidoreductase (EC 1.2.1.3, 1.1.1.70), encoded by NODE_1_898772_900193 or NODE_1_812523_814019 or NODE_1_1200312_1198969 or NODE_11_68682_67147 or NODE_18_38505_39989 or NODE_18_48292_49734 or NODE_2_64487_62970 or NODE_2_403450_401999 or NODE_2_480556_482028 or NODE_3_359885_358416 or NODE_3_53840_52395 or NODE_3_333738_335219 or NODE_5_69304_67850 or NODE_5_43685_45118 or NODE_7_271530_272981.
- NAD + Ethanol <=> H+ + NADH + Acetaldehyde in the cytosol. Ethanol:NAD+ oxidoreductase (EC 1.1.1.1), encoded by NODE_1_970365_969364 or NODE_1_857598_858713.
- H2O + NAD + Acetaldehyde => 2 H+ + NADH + Acetate in the cytosol. Acetaldehyde:NAD+ oxidoreductase (EC 1.2.1.5), encoded by NODE_1_898760_900190 or NODE_1_812523_814019 or NODE_1_1200318_1198972 or NODE_1_904058_902646 or NODE_11_68682_67147 or NODE_18_38505_39989 or NODE_18_48292_49737 or NODE_2_64487_62970 or NODE_2_403450_401999 or NODE_2_480556_482028 or NODE_3_359894_358437 or NODE_3_53876_52401 or NODE_3_333738_335219 or NODE_5_69304_67850 or NODE_5_43760_45118.
- S-Adenosyl-L-methionine + Catechol <=> H+ + S-Adenosyl-homocysteine + Guaiacol in the cytosol. S-Adenosyl-L-methionine:catechol O-methyltransferase (EC 2.1.1.6), encoded by NODE_1_836914_836270.
- S-Adenosyl-L-methionine + Arterenol <=> H+ + S-Adenosyl-homocysteine + L-Adrenaline in the cytosol. S-Adenosyl-L-methionine:phenylethanolamine N-methyltransferase (EC 2.1.1.28), no gene assigned.
- S-Adenosyl-L-methionine + Arterenol <=> H+ + S-Adenosyl-homocysteine + L-Normetanephrine in the cytosol. S-Adenosyl-L-methionine:catechol O-methyltransferase (EC 2.1.1.6), encoded by NODE_1_836914_836270.
- S-Adenosyl-L-methionine + L-Adrenaline <=> H+ + S-Adenosyl-homocysteine + L-Metanephrine in the cytosol. S-Adenosyl-L-methionine:catechol O-methyltransferase (EC 2.1.1.6), encoded by NODE_1_836914_836270.
- S-Adenosyl-L-methionine + Homoprotocatechuate <=> H+ + S-Adenosyl-homocysteine + Homovanillate in the cytosol. S-Adenosyl-L-methionine:catechol O-methyltransferase (EC 2.1.1.6), encoded by NODE_1_836914_836270.
- S-Adenosyl-L-methionine + Phenylethanolamine <=> H+ + S-Adenosyl-homocysteine + N-Methylphenylethanolamine in the cytosol. S-Adenosyl-L-methionine:phenylethanolamine N-methyltransferase (EC 2.1.1.28), no gene assigned.
- S-Adenosyl-L-methionine + Dopamine <=> H+ + S-Adenosyl-homocysteine + 3-Methoxytyramine in the cytosol. S-Adenosyl-L-methionine:catechol O-methyltransferase (EC 2.1.1.6), encoded by NODE_1_836914_836270.
- S-Adenosyl-L-methionine + 2-Hydroxyestrone <=> H+ + S-Adenosyl-homocysteine + 2-Methoxyestrone in the cytosol. S-adenosyl-L-methionine:2-Hydroxyestrone O-methyltransferase (EC 2.1.1.6), encoded by NODE_1_836914_836270.
- S-Adenosyl-L-methionine + 2-OH-Estradiol <=> H+ + S-Adenosyl-homocysteine + 2-Methoxyestradiol-17beta in the cytosol. rxn03260 (EC 2.1.1.6), encoded by NODE_1_836914_836270.
- S-Adenosyl-L-methionine + 3,4-Dihydroxyphenylethyleneglycol <=> H+ + S-Adenosyl-homocysteine + 3-Methoxy-4-hydroxyphenylethyleneglycol in the cytosol. S-Adenosyl-L-methionine:catechol O-methyltransferase (EC 2.1.1.6), encoded by NODE_1_836914_836270.
- S-Adenosyl-L-methionine + Dihydroxymandelic acid <=> H+ + S-Adenosyl-homocysteine + Vanillylmandelic acid in the cytosol. S-Adenosyl-L-methionine:catechol O-methyltransferase (EC 2.1.1.6), encoded by NODE_1_836914_836270.
- H2O + NAD + 3-Methoxy-4-hydroxyphenylglycolaldehyde <=> 2 H+ + NADH + Vanillylmandelic acid in the cytosol. 3-Methoxy-4-hydroxyphenylglycolaldehyde:NAD+ oxidoreductase (EC 1.2.1.5), encoded by NODE_1_898760_900190 or NODE_1_812523_814019 or NODE_1_1200318_1198972 or NODE_1_904058_902646 or NODE_11_68682_67147 or NODE_18_38505_39989 or NODE_18_48292_49737 or NODE_2_64487_62970 or NODE_2_403450_401999 or NODE_2_480556_482028 or NODE_3_359894_358437 or NODE_3_53876_52401 or NODE_3_333738_335219 or NODE_5_69304_67850 or NODE_5_43760_45118.
- H2O + O2 + 3-Methoxytyramine => H2O2 + NH3 + 3-Methoxy-4-hydroxyphenylacetaldehyde in the cytosol. 3-Methoxytyramine:oxygen oxidoreductase (deaminating) (copper-containing) (EC 1.4.3.4, 1.4.3.9), encoded by NODE_1_816970_816386.
- H2O + O2 + L-Metanephrine => H2O2 + Methanamine + 3-Methoxy-4-hydroxyphenylglycolaldehyde in the cytosol. L-Metanephrine:oxygen oxidoreductase (deaminating) (flavin-containing) (EC 1.4.3.4, 1.4.3.9), encoded by NODE_1_816970_816386.
- H2O + O2 + L-Normetanephrine => H2O2 + NH3 + 3-Methoxy-4-hydroxyphenylglycolaldehyde in the cytosol. L-Normetanephrine:oxygen oxidoreductase (deaminating) (copper-containing) (EC 1.4.3.4, 1.4.3.9), encoded by NODE_1_816970_816386.
- H2O + O2 + L-Adrenaline => H2O2 + 3,4-Dihydroxymandelaldehyde + Methanamine in the cytosol. 4-[(1R)-1-Hydroxy-2-(methylamino)ethyl]-1,2-benzenediol:oxygen oxidoreductase(deaminating)(flavin-containing) (EC 1.4.3.4, 1.4.3.9), encoded by NODE_1_816970_816386.
- NAD + 3,4-Dihydroxyphenylethyleneglycol <=> H+ + NADH + 3,4-Dihydroxymandelaldehyde in the cytosol. 3,4-Dihydroxyphenylethyleneglycol:NAD+ oxidoreductase (EC 1.1.1.1), encoded by NODE_1_970365_969364 or NODE_1_857598_858713.
- H2O + NAD + 3,4-Dihydroxymandelaldehyde <=> 2 H+ + NADH + Dihydroxymandelic acid in the cytosol. 3,4-Dihydroxymandelaldehyde:NAD+ oxidoreductase (EC 1.2.1.5), encoded by NODE_1_898760_900190 or NODE_1_812523_814019 or NODE_1_1200318_1198972 or NODE_1_904058_902646 or NODE_11_68682_67147 or NODE_18_38505_39989 or NODE_18_48292_49737 or NODE_2_64487_62970 or NODE_2_403450_401999 or NODE_2_480556_482028 or NODE_3_359894_358437 or NODE_3_53876_52401 or NODE_3_333738_335219 or NODE_5_69304_67850 or NODE_5_43760_45118.
- 2 H+ + NADH + beta-Alanine <=> H2O + NAD + 3-Aminopropanal in the cytosol. 3-aminopropanal:NAD+ oxidoreductase (EC 1.2.1.5), encoded by NODE_1_898760_900190 or NODE_1_812523_814019 or NODE_1_1200318_1198972 or NODE_1_904058_902646 or NODE_11_68682_67147 or NODE_18_38505_39989 or NODE_18_48292_49737 or NODE_2_64487_62970 or NODE_2_403450_401999 or NODE_2_480556_482028 or NODE_3_359894_358437 or NODE_3_53876_52401 or NODE_3_333738_335219 or NODE_5_69304_67850 or NODE_5_43760_45118.
- NAD + Glycerol <=> H+ + NADH + D-Glyceraldehyde in the cytosol. Glycerol:NAD+ oxidoreductase (EC 1.1.1.21, 1.1.1.139), encoded by NODE_1_1124877_1125860 or NODE_1_970365_969364 or NODE_1_588820_589674 or NODE_1_857598_858713 or NODE_1_1128246_1127326 or NODE_12_80119_81090 or NODE_2_496515_497324.
- H2O + NAD + D-Glyceraldehyde => 2 H+ + NADH + Glycerate in the cytosol. D-Glyceraldehyde:NAD+ oxidoreductase (EC 1.2.1.3, 1.1.1.70), encoded by NODE_1_898772_900193 or NODE_1_812523_814019 or NODE_11_68682_67147 or NODE_18_38505_39989 or NODE_18_48292_49734 or NODE_2_64487_62970 or NODE_2_403450_401999 or NODE_2_480556_482028 or NODE_3_359885_358416 or NODE_3_53876_52401 or NODE_3_333738_335219 or NODE_5_69304_67850.
- H2O + NADP + 4-Aminobutanal => 2 H+ + NADPH + GABA in the cytosol. 4-Aminobutyraldehyde:NAD+ oxidoreductase (EC 1.2.1.3, 1.1.1.70), encoded by NODE_1_898772_900193 or NODE_1_812523_814019 or NODE_11_68682_67147 or NODE_18_38505_39989 or NODE_18_48292_49734 or NODE_2_64487_62970 or NODE_2_403450_401999 or NODE_2_480556_482028 or NODE_3_359885_358416 or NODE_3_53876_52401 or NODE_3_333738_335219 or NODE_5_69304_67850.
- NAD + Retinol <=> H+ + NADH + Retinal in the cytosol. Retinol:NAD+ oxidoreductase (EC 1.1.1.105), encoded by NODE_1_970365_969364 or NODE_1_857598_858713 or NODE_3_258429_257626.
- H2O + O2 + Tryptamine => H2O2 + NH3 + Indoleacetaldehyde in the cytosol. Tryptamine:oxygen oxidoreductase(deaminating)(flavin-containing) (EC 1.4.3.4, 1.4.3.9), encoded by NODE_1_816970_816386 or NODE_1_817012_815132.
- H2O + NAD + Indoleacetaldehyde <=> 2 H+ + NADH + Indoleacetate in the cytosol. Indole-3-acetaldehyde:NAD+ oxidoreductase (EC 1.2.1.3, 1.1.1.70), encoded by NODE_1_898772_900193 or NODE_1_812523_814019 or NODE_11_68682_67147 or NODE_18_38505_39989 or NODE_18_48292_49734 or NODE_2_64487_62970 or NODE_2_403450_401999 or NODE_2_480556_482028 or NODE_3_359885_358416 or NODE_3_53876_52401 or NODE_3_333738_335219 or NODE_5_69304_67850.
- H+ + NADH + Propanal <=> NAD + Optal in the cytosol. Propane-1,3-diol:NAD+ 1-oxidoreductase (EC 1.1.1.1), encoded by NODE_1_970365_969364 or NODE_1_857598_858713 or NODE_35_47694_48833.
- H2O + O2 + Tyramine => H2O2 + NH3 + 4-Hydroxyphenylacetaldehyde in the cytosol. Tyramine:oxygen oxidoreductase(deaminating)(flavin-containing) (EC 1.4.3.4, 1.4.3.9), encoded by NODE_1_816970_816386 or NODE_1_817012_815132.
- NAD + Tyrosol <=> H+ + NADH + 4-Hydroxyphenylacetaldehyde in the cytosol. 4-Hydroxyphenylethanol:NAD+ oxidoreductase (EC 1.1.1.1), encoded by NODE_1_970365_969364 or NODE_1_874202_873123 or NODE_1_857598_858713.
- H2O + O2 + Aminoacetone => H2O2 + NH3 + 2-Oxopropanal in the cytosol. Aminoacetone:oxygen oxidoreductase(deaminating)(flavin-containing) (EC 1.4.3.4, 1.4.3.9), encoded by NODE_1_816970_816386 or NODE_1_817012_815132.
- H2O + O2 + Arterenol => H2O2 + NH3 + 3,4-Dihydroxymandelaldehyde in the cytosol. 4-[(1R)-2-Amino-1-hydroxyethyl]-1,2-benzenediol:oxygen oxidoreductase(deaminating)(flavin-containing) (EC 1.4.3.4, 1.4.3.9), encoded by NODE_1_816970_816386.
- H2O + NAD + 4-Aminobutanal => 2 H+ + NADH + GABA in the cytosol. 4-aminobutanal:NAD+ 1-oxidoreductase (EC 1.2.1.19, 1.5.1.35), encoded by NODE_1_898772_900193 or NODE_1_812523_814019 or NODE_11_68682_67147 or NODE_18_38505_39989 or NODE_18_48292_49734 or NODE_2_64487_62970 or NODE_2_403450_401999 or NODE_2_480556_482028 or NODE_3_359885_358416 or NODE_3_53876_52401 or NODE_3_333738_335219 or NODE_5_69304_67850.
- NAD + 2-phenylethanol <=> H+ + NADH + alpha-Tolualdehyde in the cytosol. Phenylethylalcohol:NAD+ oxidoreductase (EC 1.1.1.1), encoded by NODE_1_970365_969364 or NODE_1_874202_873123 or NODE_1_857598_858713.
- H2O + O2 + Phenethylamine => H2O2 + NH3 + alpha-Tolualdehyde in the cytosol. Phenethylamine:oxygen oxidoreductase (deaminating) (EC 1.4.3.4, 1.4.3.9), encoded by NODE_1_816970_816386 or NODE_1_817012_815132.
- H2O + O2 + Serotonin => H2O2 + NH3 + 5-Hydroxyindoleacetaldehyde in the cytosol. 5-Hydroxytryptamine:oxygen oxidoreductase(deaminating)(flavin-containing) (EC 1.4.3.4, 1.4.3.9), encoded by NODE_1_816970_816386.
- H2O + NAD + 5-Hydroxyindoleacetaldehyde <=> 2 H+ + NADH + 5-Hydroxyindoleacetate in the cytosol. 5-Hydroxyindoleacetaldehyde:NAD+ oxidoreductase (EC 1.2.1.3, 1.1.1.70), encoded by NODE_1_898772_900193 or NODE_1_812523_814019 or NODE_11_68682_67147 or NODE_18_38505_39989 or NODE_18_48292_49734 or NODE_2_64487_62970 or NODE_2_403450_401999 or NODE_2_480556_482028 or NODE_3_359885_358416 or NODE_3_53876_52401 or NODE_3_333738_335219 or NODE_5_69304_67850.
- H2O + NAD + 2-Propyn-1-al <=> 2 H+ + NADH + Propynoate in the cytosol. 2-Propyn-1-al:NAD+ oxidoreductase (EC 1.2.1.3, 1.1.1.70), encoded by NODE_1_898772_900193 or NODE_1_812523_814019 or NODE_11_68682_67147 or NODE_18_38505_39989 or NODE_18_48292_49734 or NODE_2_64487_62970 or NODE_2_403450_401999 or NODE_2_480556_482028 or NODE_3_359885_358416 or NODE_3_53876_52401 or NODE_3_333738_335219 or NODE_5_69304_67850.
- 2 H2O + NAD + Glucurone => 3 H+ + NADH + D-Glucarate in the cytosol. D-Glucuronolactone:NAD+ oxidoreductase (EC 1.2.1.3, 1.1.1.70), encoded by NODE_1_898772_900193 or NODE_1_812523_814019 or NODE_11_68682_67147 or NODE_18_38505_39989 or NODE_18_48292_49734 or NODE_2_64487_62970 or NODE_2_403450_401999 or NODE_2_480556_482028 or NODE_3_359885_358416 or NODE_3_53876_52401 or NODE_3_333738_335219 or NODE_5_69304_67850.
- H2O + NAD + 4-Trimethylammoniobutanal <=> 2 H+ + NADH + gamma-butyrobetaine in the cytosol. 4-Trimethylammoniobutanal:NAD+ 1-oxidoreductase (EC 1.2.1.3, 1.1.1.70), encoded by NODE_1_898772_900193 or NODE_1_812523_814019 or NODE_1_1200318_1198972 or NODE_11_68682_67147 or NODE_18_38505_39989 or NODE_18_48292_49734 or NODE_2_64487_62970 or NODE_2_403450_401999 or NODE_2_480556_482028 or NODE_3_359885_358416 or NODE_3_53840_52395 or NODE_3_333738_335219 or NODE_5_69304_67850 or NODE_5_43760_45118.
- H2O + NAD + 3-Oxo-2-methylpropanoate <=> 2 H+ + NADH + Methylmalonate in the cytosol. (S)-Methylmalonate semialdehyde:NAD+ oxidoreductase (EC 1.2.1.3, 1.1.1.70), encoded by NODE_1_898772_900193 or NODE_1_812523_814019 or NODE_11_68682_67147 or NODE_18_38505_39989 or NODE_18_48292_49734 or NODE_2_64487_62970 or NODE_2_403450_401999 or NODE_2_480556_482028 or NODE_3_359885_358416 or NODE_3_53876_52401 or NODE_3_333738_335219 or NODE_5_69304_67850.
- H2O + O2 + N-Acetylputrescine => H2O2 + NH3 + N4-Acetylaminobutanal in the cytosol. N-Acetylputrescine:oxygen oxidoreductase(deaminating)(flavin-containing) (EC 1.4.3.4, 1.4.3.9), encoded by NODE_1_816970_816386.
- H2O + NAD + N4-Acetylaminobutanal <=> 2 H+ + NADH + 4-Acetamidobutanoate in the cytosol. N4-Acetylaminobutanal:NAD+ oxidoreductase (EC 1.2.1.3, 1.1.1.70), encoded by NODE_1_898772_900193 or NODE_1_812523_814019 or NODE_11_68682_67147 or NODE_18_38505_39989 or NODE_18_48292_49734 or NODE_2_64487_62970 or NODE_2_403450_401999 or NODE_2_480556_482028 or NODE_3_359885_358416 or NODE_3_53876_52401 or NODE_3_333738_335219 or NODE_5_69304_67850.
- H2O + NAD + Imidazole acetaldehyde <=> 2 H+ + NADH + 4-Imidazoleacetate in the cytosol. Imidazole acetaldehyde:NAD+ oxidoreductase (EC 1.2.1.3, 1.1.1.70), encoded by NODE_1_898772_900193 or NODE_1_812523_814019 or NODE_11_68682_67147 or NODE_18_38505_39989 or NODE_18_48292_49734 or NODE_2_64487_62970 or NODE_2_403450_401999 or NODE_2_480556_482028 or NODE_3_359885_358416 or NODE_3_53876_52401 or NODE_3_333738_335219 or NODE_5_69304_67850.
- H2O + O2 + Dopamine => H2O2 + NH3 + Protocatechuatealdehyde in the cytosol. 4-(2-Aminoethyl)-1,2-benzenediol:oxygen oxidoreductase(deaminating)(flavin-containing) (EC 1.4.3.4, 1.4.3.9), encoded by NODE_1_816970_816386 or NODE_1_817012_815132.
- H2O + NAD + Protocatechuatealdehyde <=> 2 H+ + NADH + Homoprotocatechuate in the cytosol. 3,4-Dihydroxyphenylacetaldehyde:NAD+ oxidoreductase (EC 1.2.1.5), encoded by NODE_1_898769_900193 or NODE_1_812523_814019 or NODE_1_904058_902646 or NODE_1_1200318_1198972 or NODE_11_68682_67147 or NODE_18_38505_39989 or NODE_18_48292_49737 or NODE_2_64487_62970 or NODE_2_403450_401999 or NODE_2_480556_482028 or NODE_3_359912_358443 or NODE_3_53876_52401 or NODE_3_333738_335219 or NODE_5_69304_67850 or NODE_5_43760_45118.
- H2O + O2 + 3-Methylhistamine => H2O2 + NH3 + Methylimidazoleacetaldehyde in the cytosol. N-Methylhistamine:oxygen oxidoreductase (deaminating) (copper-containing) (EC 1.4.3.4, 1.4.3.9), encoded by NODE_1_816970_816386.
- NAD + 5beta-Cholestane-3alpha,7alpha,26-triol <=> H+ + NADH + 3alpha,7alpha-Dihydroxy-5beta-cholestan-26-al in the cytosol. rxn03282 (EC 1.1.1.1), encoded by NODE_1_970365_969364 or NODE_1_857598_858713.
- H2O + NAD + 3alpha,7alpha-Dihydroxy-5beta-cholestan-26-al <=> 2 H+ + NADH + 3alpha,7alpha-Dihydroxy-5beta-cholestanate in the cytosol. 3alpha,7alpha-Dihydroxy-5beta-cholestan-26-al:NAD+ oxidoreductase (EC 1.2.1.3, 1.1.1.70), encoded by NODE_1_898772_900193 or NODE_1_812523_814019 or NODE_11_68682_67147 or NODE_18_38505_39989 or NODE_18_48292_49734 or NODE_2_64487_62970 or NODE_2_403450_401999 or NODE_2_480556_482028 or NODE_3_359885_358416 or NODE_3_53876_52401 or NODE_3_333738_335219 or NODE_5_69304_67850.
- O2 + 3-Hydroxykynurenamine => H2O2 + NH3 + Quinoline-4,8-diol in the cytosol. 3-Hydroxykynurenamine:oxygen oxidoreductase(deaminating)(flavin-containing) (EC 1.4.3.4, 1.4.3.9), encoded by NODE_1_816970_816386.
- O2 + 5-Hydroxykynurenamine => H2O2 + NH3 + Quinoline-4,6-diol in the cytosol. 5-Hydroxykynurenamine:oxygen oxidoreductase(deaminating)(flavin-containing) (EC 1.4.3.4, 1.4.3.9), encoded by NODE_1_816970_816386.
- H2O + NAD + 2-Chloroethanal <=> 2 H+ + NADH + Chloroacetic acid in the cytosol. Chloroacetaldehyde:NAD+ oxidoreductase (EC 1.2.1.3, 1.1.1.70), encoded by NODE_1_898772_900193 or NODE_1_812523_814019 or NODE_11_68682_67147 or NODE_18_38505_39989 or NODE_18_48292_49734 or NODE_2_64487_62970 or NODE_2_403450_401999 or NODE_2_480556_482028 or NODE_3_359885_358416 or NODE_3_53876_52401 or NODE_3_333738_335219 or NODE_5_69304_67850.
- NAD + Isoamyl alcohol <=> H+ + NADH + 3-Methylbutanal in the cytosol. 3-Methylbutanol:NAD(P) oxidoreductase (EC 1.1.1.1), encoded by NODE_1_970365_969364 or NODE_1_857598_858713.
- H2O + NAD + Perillaldehyde <=> 2 H+ + NADH + Perillic acid in the cytosol. Aldehyde:NAD+ oxidoreductase (EC 1.2.1.3, 1.1.1.70), encoded by NODE_1_898772_900193 or NODE_1_812523_814019 or NODE_11_68682_67147 or NODE_18_38505_39989 or NODE_18_48292_49734 or NODE_2_64487_62970 or NODE_2_403450_401999 or NODE_2_480556_482028 or NODE_3_359885_358416 or NODE_3_53876_52401 or NODE_3_333738_335219 or NODE_5_69304_67850.
- NAD + 1-Naphthalenemethanol <=> H+ + NADH + 1-Naphthaldehyde in the cytosol. 1-hydroxymethylnaphthalene:NAD+ oxidoreductase (EC 1.1.1.1), encoded by NODE_1_970365_969364 or NODE_1_857598_858713.
- NAD + (2-Naphthyl)methanol <=> H+ + NADH + 2-Naphthaldehyde in the cytosol. (2-naphthyl)methanol:NAD+ oxidoreductase (EC 1.1.1.1), encoded by NODE_1_970365_969364 or NODE_1_857598_858713.
- H+ + NADH + Chloral hydrate => H2O + NAD + Trichloroethanol in the cytosol. Trichloroethanol:NAD+ oxidoreductase (EC 1.1.1.1), encoded by NODE_1_970365_969364 or NODE_1_857598_858713.
- H2O + NAD + octanal <=> 2 H+ + NADH + octanoate in the cytosol. 1-octanal dehydrogenase (NAD+) (EC 1.2.1.3, 1.1.1.70), encoded by NODE_1_898772_900193 or NODE_1_812523_814019 or NODE_11_68682_67147 or NODE_18_38505_39989 or NODE_18_48292_49734 or NODE_2_64487_62970 or NODE_2_403450_401999 or NODE_2_480556_482028 or NODE_3_359885_358416 or NODE_3_53876_52401 or NODE_3_333738_335219 or NODE_5_69304_67850.
- H2O + NAD + 1-Octanal <=> 2 H+ + NADH + octanoate in the cytosol. fatty aldehyde dehydrogenase (EC 1.2.1.3, 1.1.1.70), encoded by NODE_1_898772_900193 or NODE_1_812523_814019 or NODE_11_68682_67147 or NODE_18_38505_39989 or NODE_18_48292_49734 or NODE_2_64487_62970 or NODE_2_403450_401999 or NODE_2_480556_482028 or NODE_3_359885_358416 or NODE_3_53876_52401 or NODE_3_333738_335219 or NODE_5_69304_67850.
- H+ + NADH + Aldophosphamide <=> NAD + Alcophosphamide in the cytosol. alcophosphamide:NAD+ oxidoreductase (EC 1.1.1.1), encoded by NODE_1_970365_969364 or NODE_1_857598_858713.
- NAD + 2-Phenyl-1,3-propanediol monocarbamate <=> H+ + NADH + 3-Carbamoyl-2-phenylpropionaldehyde in the cytosol. 2-phenyl-1,3-propanediol monocarbamate:NAD+ oxidoreductase (EC 1.1.1.1), encoded by NODE_1_970365_969364 or NODE_1_857598_858713.
- NAD + 4-Hydroxy-5-phenyltetrahydro-1,3-oxazin-2-one <=> H+ + NADH + 5-Phenyl-1,3-oxazinane-2,4-dione in the cytosol. 4-hydroxy-5-phenyltetrahydro-1,3-oxazin-2-one:NAD+ oxidoreductase (EC 1.1.1.1), encoded by NODE_1_970365_969364 or NODE_1_857598_858713.
- H2O + O2 + Didemethylcitalopram => H2O2 + NH3 + Citalopram aldehyde in the cytosol. didemethylcitalopram:oxygen oxidoreductase(deaminating)(flavin-containing) (EC 1.4.3.4, 1.4.3.9), encoded by NODE_1_816970_816386.
- H2O + O2 + Citalopram => H2O2 + Citalopram aldehyde + (CH3)2NH in the cytosol. Citalopram:oxygen oxidoreductase(deaminating)(flavin-containing) (EC 1.4.3.4, 1.4.3.9), encoded by NODE_1_816970_816386.
- H2O + O2 + Demethylcitalopram => H2O2 + Methanamine + Citalopram aldehyde in the cytosol. Demethylcitalopram:oxygen oxidoreductase(deaminating)(flavin-containing) (EC 1.4.3.4, 1.4.3.9), encoded by NODE_1_816970_816386.
- NAD + trans-3-Chloro-2-propene-1-ol <=> H+ + NADH + 3-Chloroallyl aldehyde in the cytosol. trans-3-Chloro-2-propene-1-ol:NAD+ oxidoreductase (EC 1.1.1.1), encoded by NODE_1_970365_969364 or NODE_1_857598_858713.
- NAD + cis-3-Chloro-2-propene-1-ol <=> H+ + NADH + cis-3-Chloroallyl aldehyde in the cytosol. cis-3-Chloro-2-propene-1-ol:NAD+ oxidoreductase (EC 1.1.1.1), encoded by NODE_1_970365_969364 or NODE_1_857598_858713.
- H2O + NAD + 3-Butyn-1-al <=> 2 H+ + NADH + 3-Butynoate in the cytosol. 3-Butyn-1-al:NAD+ oxidoreductase (EC 1.2.1.3, 1.1.1.70), encoded by NODE_1_898772_900193 or NODE_1_812523_814019 or NODE_11_68682_67147 or NODE_18_38505_39989 or NODE_18_48292_49734 or NODE_2_64487_62970 or NODE_2_403450_401999 or NODE_2_480556_482028 or NODE_3_359885_358416 or NODE_3_53876_52401 or NODE_3_333738_335219 or NODE_5_69304_67850.

Genes: NODE_1_898772_900193, NODE_1_812523_814019, NODE_1_1200312_1198969, NODE_11_68682_67147, NODE_18_38505_39989, NODE_18_48292_49734, NODE_2_64487_62970, NODE_2_403450_401999, NODE_2_480556_482028, NODE_3_359885_358416, NODE_3_53840_52395, NODE_3_333738_335219, NODE_5_69304_67850, NODE_5_43685_45118, NODE_7_271530_272981, NODE_1_898760_900190, NODE_1_1200318_1198972, NODE_1_904058_902646, NODE_18_48292_49737, NODE_3_359894_358437, NODE_3_53876_52401, NODE_5_43760_45118, NODE_1_970365_969364, NODE_1_857598_858713, NODE_1_836914_836270, NODE_1_1124877_1125860, NODE_1_588820_589674, NODE_1_1128246_1127326, NODE_12_80119_81090, NODE_2_496515_497324, NODE_3_258429_257626, NODE_1_816970_816386, NODE_1_817012_815132, NODE_35_47694_48833, NODE_1_874202_873123, NODE_1_898769_900193, NODE_3_359912_358443

Subsystem: noradrenaline and adrenaline degradation